# Cardiolipin Biosynthesis CL(i-13:0/a-21:0/a-15:0/i-17:0) (SMP0056281, PW057199)

Organism: Homo sapiens
Category: Disease

## Description
Cardiolipin (CL) is an important component of the inner mitochondrial membrane where it constitutes about 20% of the total lipid composition. It is essential for the optimal function of numerous enzymes that are involved in mitochondrial energy metabolism. (Wikipedia) Cardiolipin biosynthesis occurs mainly in the mitochondria, but there also exists an alternative synthesis route for CDP-diacylglycerol that takes place in the endoplasmic reticulum. This second route may supplement this pathway. All membrane-localized enzymes are coloured dark green in the image. First, dihydroxyacetone phosphate (or glycerone phosphate) from glycolysis is used by the cytosolic enzyme glycerol-3-phosphate dehydrogenase [NAD(+)] to synthesize sn-glycerol 3-phosphate. Second, the mitochondrial outer membrane enzyme glycerol-3-phosphate acyltransferase esterifies an acyl-group to the sn-1 position of sn-glycerol 3-phosphate to form 1-acyl-sn-glycerol 3-phosphate (lysophosphatidic acid or LPA). Third, the enzyme 1-acyl-sn-glycerol-3-phosphate acyltransferase converts LPA into phosphatidic acid (PA or 1,2-diacyl-sn-glycerol 3-phosphate) by esterifying an acyl-group to the sn-2 position of the glycerol backbone. PA is then transferred to the inner mitochondrial membrane to continue cardiolipin synthesis. Fourth, magnesium-dependent phosphatidate cytidylyltransferase catalyzes the conversion of PA into CDP-diacylglycerol. Fifth, CDP-diacylglycerol--glycerol-3-phosphate 3-phosphatidyltransferase synthesizes phosphatidylglycerophosphate (PGP). Sixth, phosphatidylglycerophosphatase and protein-tyrosine phosphatase dephosphorylates PGP to form phosphatidylglycerol (PG). Last, cardiolipin synthase catalyzes the synthesis of cardiolipin by transferring a phosphatidyl group from a second CDP-diacylglycerol to PG. It requires a divalent metal cation cofactor. Newly synthesized cardiolipins undergo remodeling, a process carried out by the enzyme tafazzin. A mutated tafazzin gene disrupts this post-synthetic remodeling and causes Barth syndrome (BTHS), an X-linked human disease (PMID: 16973164). BTHS patients seem to lack acyl specificity and consequently, many potential cardiolipin species can exist (PMID: 16226238).

## Steps
1. NADH + Dihydroxyacetone phosphate + Hydrogen Ion => NAD + Glycerol 3-phosphate; catalyst: Glycerol-3-phosphate dehydrogenase [NAD(+)], cytoplasmic (GPD1)
2. Isotridecanoyl-CoA + Glycerol 3-phosphate => Coenzyme A + LPA(i-13:0/0:0); catalyst: Glycerol-3-phosphate acyltransferase 1, mitochondrial (GPAM)
3. LPA(i-13:0/0:0) + Anteisoheneicosanoyl-CoA => Coenzyme A + PA(i-13:0/a-21:0); catalyst: 1-acyl-sn-glycerol-3-phosphate acyltransferase epsilon (AGPAT5)
4. Cytidine triphosphate + PA(i-13:0/a-21:0) => Pyrophosphate + CDP-DG(i-13:0/a-21:0); catalyst: Phosphatidate cytidylyltransferase 2 (CDS2); EC 2.7.7.41
5. CDP-DG(i-13:0/a-21:0) + Glycerol 3-phosphate => Cytidine monophosphate + PGP(i-13:0/a-21:0); catalyst: CDP-diacylglycerol--glycerol-3-phosphate 3-phosphatidyltransferase, mitochondrial (PGS1); EC 2.7.8.5
6. PGP(i-13:0/a-21:0) + Water => PG(i-13:0/a-21:0) + Phosphate; catalyst: Phosphatidylglycerophosphatase and protein-tyrosine phosphatase 1 (PTPMT1)
7. CDP-DG(a-15:0/i-17:0) + PG(i-13:0/a-21:0) => Cytidine monophosphate + CL(i-13:0/a-21:0/a-15:0/i-17:0); catalyst: Cardiolipin synthase (CRLS1)

## Linked pathways
Glycolysis via Dihydroxyacetone phosphate

## Proteins
Phosphatidate cytidylyltransferase 2 (CDS2, O95674); Cardiolipin synthase (CRLS1, Q9UJA2); CDP-diacylglycerol--glycerol-3-phosphate 3-phosphatidyltransferase, mitochondrial (PGS1, Q32NB8); Glycerol-3-phosphate acyltransferase 1, mitochondrial (GPAM, Q9HCL2); Glycerol-3-phosphate dehydrogenase [NAD(+)], cytoplasmic (GPD1, P21695); Phosphatidylglycerophosphatase and protein-tyrosine phosphatase 1 (PTPMT1, Q8WUK0); 1-acyl-sn-glycerol-3-phosphate acyltransferase epsilon (AGPAT5, Q9NUQ2)

## Metabolites
Anteisoheneicosanoyl-CoA; CDP-DG(a-15:0/i-17:0); CDP-DG(i-13:0/a-21:0); CL(i-13:0/a-21:0/a-15:0/i-17:0); Coenzyme A; Cytidine monophosphate; Cytidine triphosphate; Dihydroxyacetone phosphate; Glycerol 3-phosphate; Hydrogen Ion; Isotridecanoyl-CoA; LPA(i-13:0/0:0); NAD; NADH; PA(i-13:0/a-21:0); PG(i-13:0/a-21:0); PGP(i-13:0/a-21:0); Phosphate; Pyrophosphate; Water

## References
PMID 16678169, PMID 21173190, PMID 22409430, PMID 18238778, PMID 16460752, PMID 24549054, PMID 7772607, PMID 14702039, PMID 17974005